m1GEM (ssbio/Alveolar-Macrophage): Beta oxidation of di-unsaturated fatty acids (n-6) (peroxisomal)
Organism: Homo sapiens
18 reactions and 11 genes.

1. MAR03321, EC 1.3.3.6
   4-cis-decenoyl-CoA => 2-trans-4-cis-decadienoyl-CoA + 2 H+  (peroxisome)
   Genes: ACOX3 or ACOX1
   Evidence: PMID 8973539, 10407780, 11356167

2. MAR03322, EC 1.3.1.34
   2-trans-4-cis-decadienoyl-CoA + H+ + NADH => NAD+ + trans-3-decenoyl-CoA  (peroxisome)
   Genes: DECR1 or DECR2
   Evidence: PMID 7775433, 11356164

3. MAR03323, EC 5.3.3.8
   (2E)-decenoyl-CoA <=> trans-3-decenoyl-CoA  (peroxisome)
   Genes: HADHA and EHHADH and ECI1 and ECI2

4. MAR02804, EC 1.3.99.13, 1.3.3.6
   FAD + linoleoyl-CoA <=> FADH2 + trans,cis,cis-2,9,12-octadecatrienoyl-CoA  (peroxisome)
   Genes: ACOX3 or ACOX1
   Evidence: PMID 10407780, 11356167, 8973539

5. MAR03302, EC 4.2.1.17
   H2O + trans,cis,cis-2,9,12-octadecatrienoyl-CoA => (3S)-3-hydroxylinoleoyl-CoA  (peroxisome)
   Genes: HADHA and EHHADH and ECI1 and ECI2
   Evidence: PMID 9920399, 10407780, 7923814, 9568246

6. MAR03304, EC 1.1.1.35, 1.1.1.211
   (3S)-3-hydroxylinoleoyl-CoA + NAD+ => 3-oxolinoleoyl-CoA + H+ + NADH  (peroxisome)
   Genes: ACAA1 and EHHADH and HSD17B4
   Evidence: PMID 7846063

7. MAR03305, EC 2.3.1.16
   3-oxolinoleoyl-CoA + CoA => acetyl-CoA + cis,cis-palmito-7,10-dienoyl-CoA  (peroxisome)
   Genes: ACAA1 and MYO5B
   Evidence: PMID 10407780, 9920399, 7923814, 9568246

8. MAR02808, EC 1.3.99.13, 1.3.3.6
   cis,cis-palmito-7,10-dienoyl-CoA + FAD <=> FADH2 + trans,cis,cis-2,7,10-hexadecatrienoyl-CoA  (peroxisome)
   Genes: ACOX3 or ACOX1
   Evidence: PMID 10407780, 11356167, 8973539

9. MAR03307, EC 4.2.1.17
   H2O + trans,cis,cis-2,7,10-hexadecatrienoyl-CoA => (3S)-3-hydroxy-cis,cis-palmito-7,10-dienoyl-CoA  (peroxisome)
   Genes: HADHA and EHHADH and ECI1 and ECI2
   Evidence: PMID 9920399, 9568246, 7923814, 10407780, 7775433

10. MAR03309, EC 1.1.1.35, 1.1.1.211
   (3S)-3-hydroxy-cis,cis-palmito-7,10-dienoyl-CoA + NAD+ => 3-oxo-cis,cis-7,10-hexadecadienoyl-CoA + H+ + NADH  (peroxisome)
   Genes: ACAA1 and EHHADH and HSD17B4
   Evidence: PMID 10407780, 7775433

11. MAR03310, EC 2.3.1.16
   3-oxo-cis,cis-7,10-hexadecadienoyl-CoA + CoA => acetyl-CoA + cis,cis-myristo-5,8-dienoyl-CoA  (peroxisome)
   Genes: ACAA1 and MYO5B
   Evidence: PMID 10407780, 9568246, 7923814, 9920399, 7775433

12. MAR02810, EC 1.3.99.13, 1.3.3.6
   cis,cis-myristo-5,8-dienoyl-CoA + FAD <=> FADH2 + trans-2-cis,cis-5,8-tetradecatrienoyl-CoA  (peroxisome)
   Genes: ACOX3 or ACOX1
   Evidence: PMID 10407780, 11356167, 8973539

13. MAR03312, EC 4.2.1.17
   H2O + trans-2-cis,cis-5,8-tetradecatrienoyl-CoA => 3(S)-hydroxy-(5Z,8Z)-tetradecadienoyl-CoA  (peroxisome)
   Genes: HADHA and EHHADH and ECI1 and ECI2
   Evidence: PMID 9920399, 10407780, 7923814, 9568246

14. MAR03314, EC 1.1.1.35, 1.1.1.211
   3(S)-hydroxy-(5Z,8Z)-tetradecadienoyl-CoA + NAD+ => 3-oxo-cis,cis-5,8-tetradecadienoyl-CoA + H+ + NADH  (peroxisome)
   Genes: ACAA1 and EHHADH and HSD17B4
   Evidence: PMID 11451959

15. MAR03315, EC 2.3.1.16
   3-oxo-cis,cis-5,8-tetradecadienoyl-CoA + CoA => acetyl-CoA + cis,cis-3,6-dodecadienoyl-CoA  (peroxisome)
   Genes: ACAA1 and MYO5B
   Evidence: PMID 10407780, 9920399, 7923814, 9568246

16. cis,cis-3,6-Dodecadienoyl-CoA delta3-cis-delta2-trans-isomerase, EC 5.3.3.8
   cis,cis-3,6-dodecadienoyl-CoA => trans,cis-lauro-2,6-dienoyl-CoA  (peroxisome)
   Genes: HADHA and EHHADH and ECI1 and ECI2
   Evidence: PMID 10407780

17. MAR03317, EC 4.2.1.17
   H2O + trans,cis-lauro-2,6-dienoyl-CoA => (3S)-3-hydroxydodec-cis-6-enoyl-CoA  (peroxisome)
   Genes: HADHA and EHHADH and ECI1 and ECI2
   Evidence: PMID 9920399, 10407780, 7923814, 9568246

18. MAR03319, EC 1.1.1.35, 1.1.1.211
   (3S)-3-hydroxydodec-cis-6-enoyl-CoA + NAD+ => 3-oxolaur-6-cis-enoyl-CoA + H+ + NADH  (peroxisome)
   Genes: ACAA1 and EHHADH and HSD17B4